Pathway: Biosynthesis of amino acids - Alpha proteobacterium HIMB5
KEGG pathway apm01230
Organism: Alpha proteobacterium HIMB5 (Prokaryotes > Bacteria > Alphaproteobacteria > unclassified Pelagibacteraceae)
Projected from a reference pathway through KEGG orthologs, so not all of it need apply to this organism.
Only part of this genome's gene assignments is listed here.
Class: Pathway map

[Valine/isoleucine biosynthesis, pyruvate => valine / 2-oxobutanoate => isoleucine (module M00019, complete in this genome)]
1) Pyruvate => (S)-2-Acetolactate. (S)-2-Acetolactate + CO2 <=> 2 Pyruvate (R00226, EC 2.2.1.6). Catalysed by acetolactate synthase I/II/III large subunit: HIMB5_00010240; acetolactate synthase I/III small subunit: HIMB5_00010230.
2) (S)-2-Acetolactate <=> 3-Hydroxy-3-methyl-2-oxobutanoic acid (R05071, EC 1.1.1.86). Catalysed by ketol-acid reductoisomerase: HIMB5_00010220.
3) 3-Hydroxy-3-methyl-2-oxobutanoic acid => (R)-2,3-Dihydroxy-3-methylbutanoate. (R)-2,3-Dihydroxy-3-methylbutanoate + NADP+ <=> 3-Hydroxy-3-methyl-2-oxobutanoic acid + NADPH + H+ (R04440, EC 1.1.1.86). Catalysed by ketol-acid reductoisomerase: HIMB5_00010220.
* Alternative to steps 2-3: (S)-2-Acetolactate => (R)-2,3-Dihydroxy-3-methylbutanoate. (R)-2,3-Dihydroxy-3-methylbutanoate + NADP+ <=> (S)-2-Acetolactate + NADPH + H+ (R04439, EC 1.1.1.86). Catalysed by ketol-acid reductoisomerase: HIMB5_00010220.
4) (R)-2,3-Dihydroxy-3-methylbutanoate => 3-Methyl-2-oxobutanoic acid. (R)-2,3-Dihydroxy-3-methylbutanoate <=> 3-Methyl-2-oxobutanoic acid + H2O (R04441, EC 4.2.1.9). Catalysed by dihydroxy-acid dehydratase: HIMB5_00006080.
5) 3-Methyl-2-oxobutanoic acid <=> L-Valine. L-Valine + 2-Oxoglutarate <=> 3-Methyl-2-oxobutanoic acid + L-Glutamate (R01214, EC 2.6.1.42). Catalysed by branched-chain amino acid aminotransferase: HIMB5_00001670.
6) New starting compound: 2-Oxobutanoate => (S)-2-Aceto-2-hydroxybutanoate. Pyruvate + 2-Oxobutanoate <=> (S)-2-Aceto-2-hydroxybutanoate + CO2 (R08648, EC 2.2.1.6). Catalysed by acetolactate synthase I/II/III large subunit: HIMB5_00010240; acetolactate synthase I/III small subunit: HIMB5_00010230.
7) (S)-2-Aceto-2-hydroxybutanoate <=> (R)-3-Hydroxy-3-methyl-2-oxopentanoate (R05069, EC 1.1.1.86). Catalysed by ketol-acid reductoisomerase: HIMB5_00010220.
8) (R)-3-Hydroxy-3-methyl-2-oxopentanoate => (R)-2,3-Dihydroxy-3-methylpentanoate. (R)-2,3-Dihydroxy-3-methylpentanoate + NADP+ <=> (R)-3-Hydroxy-3-methyl-2-oxopentanoate + NADPH + H+ (R05068, EC 1.1.1.86). Catalysed by ketol-acid reductoisomerase: HIMB5_00010220.
9) (R)-2,3-Dihydroxy-3-methylpentanoate => (S)-3-Methyl-2-oxopentanoic acid. (R)-2,3-Dihydroxy-3-methylpentanoate <=> (S)-3-Methyl-2-oxopentanoic acid + H2O (R05070, EC 4.2.1.9). Catalysed by dihydroxy-acid dehydratase: HIMB5_00006080.
10) (S)-3-Methyl-2-oxopentanoic acid <=> L-Isoleucine. L-Isoleucine + 2-Oxoglutarate <=> (S)-3-Methyl-2-oxopentanoic acid + L-Glutamate (R02199, EC 2.6.1.42). Catalysed by branched-chain amino acid aminotransferase: HIMB5_00001670.

[Lysine biosynthesis, succinyl-DAP pathway, aspartate => lysine (module M00016, complete in this genome)]
1) L-Aspartate => 4-Phospho-L-aspartate. ATP + L-Aspartate <=> ADP + 4-Phospho-L-aspartate (R00480, EC 2.7.2.4). Catalysed by aspartate kinase: HIMB5_00011450.
2) 4-Phospho-L-aspartate => L-Aspartate 4-semialdehyde. L-Aspartate 4-semialdehyde + Orthophosphate + NADP+ <=> 4-Phospho-L-aspartate + NADPH + H+ (R02291, EC 1.2.1.11). Catalysed by aspartate-semialdehyde dehydrogenase: HIMB5_00000100.
3) L-Aspartate 4-semialdehyde => (2S,4S)-4-Hydroxy-2,3,4,5-tetrahydrodipicolinate. L-Aspartate 4-semialdehyde + Pyruvate <=> (2S,4S)-4-Hydroxy-2,3,4,5-tetrahydrodipicolinate + H2O (R10147, EC 4.3.3.7). Catalysed by 4-hydroxy-tetrahydrodipicolinate synthase: HIMB5_00000810, HIMB5_00007190.
4) (2S,4S)-4-Hydroxy-2,3,4,5-tetrahydrodipicolinate => 2,3,4,5-Tetrahydrodipicolinate. 2,3,4,5-Tetrahydrodipicolinate + NAD+ + H2O <=> (2S,4S)-4-Hydroxy-2,3,4,5-tetrahydrodipicolinate + NADH + H+ (R04198, EC 1.17.1.8). Catalysed by 4-hydroxy-tetrahydrodipicolinate reductase: HIMB5_00013510. Alternatively: 2,3,4,5-Tetrahydrodipicolinate + NADP+ + H2O <=> (2S,4S)-4-Hydroxy-2,3,4,5-tetrahydrodipicolinate + NADPH + H+ (R04199, EC 1.17.1.8). Catalysed by 4-hydroxy-tetrahydrodipicolinate reductase: HIMB5_00013510.
5) 2,3,4,5-Tetrahydrodipicolinate => N-Succinyl-2-L-amino-6-oxoheptanedioate. Succinyl-CoA + 2,3,4,5-Tetrahydrodipicolinate + H2O <=> CoA + N-Succinyl-2-L-amino-6-oxoheptanedioate (R04365, EC 2.3.1.117). Catalysed by 2,3,4,5-tetrahydropyridine-2,6-dicarboxylate N-succinyltransferase: HIMB5_00012440.
6) N-Succinyl-2-L-amino-6-oxoheptanedioate => N-Succinyl-LL-2,6-diaminoheptanedioate. N-Succinyl-LL-2,6-diaminoheptanedioate + 2-Oxoglutarate <=> N-Succinyl-2-L-amino-6-oxoheptanedioate + L-Glutamate (R04475, EC 2.6.1.17). Catalysed by acetylornithine/N-succinyldiaminopimelate aminotransferase: HIMB5_00011590.
7) N-Succinyl-LL-2,6-diaminoheptanedioate => LL-2,6-Diaminoheptanedioate. N-Succinyl-LL-2,6-diaminoheptanedioate + H2O <=> Succinate + LL-2,6-Diaminoheptanedioate (R02734, EC 3.5.1.18). Catalysed by succinyl-diaminopimelate desuccinylase: HIMB5_00012450.
8) LL-2,6-Diaminoheptanedioate <=> meso-2,6-Diaminoheptanedioate (R02735, EC 5.1.1.7). Catalysed by diaminopimelate epimerase: HIMB5_00014650.
9) meso-2,6-Diaminoheptanedioate => L-Lysine. meso-2,6-Diaminoheptanedioate <=> L-Lysine + CO2 (R00451, EC 4.1.1.20). Catalysed by diaminopimelate decarboxylase: HIMB5_00013040.

[Tryptophan biosynthesis, chorismate => tryptophan (module M00023, complete in this genome)]
1) Chorismate => Anthranilate. Chorismate + Ammonia <=> Anthranilate + Pyruvate + H2O (R00985, EC 4.1.3.27). Catalysed by anthranilate synthase component I: HIMB5_00005820; anthranilate synthase component II: HIMB5_00005810. Alternatively: Chorismate + L-Glutamine <=> Anthranilate + Pyruvate + L-Glutamate (R00986, EC 4.1.3.27). Catalysed by anthranilate synthase component I: HIMB5_00005820; anthranilate synthase component II: HIMB5_00005810.
2) Anthranilate => N-(5-Phospho-D-ribosyl)anthranilate. N-(5-Phospho-D-ribosyl)anthranilate + Diphosphate <=> Anthranilate + 5-Phospho-alpha-D-ribose 1-diphosphate (R01073, EC 2.4.2.18). Catalysed by anthranilate phosphoribosyltransferase: HIMB5_00005800.
3) N-(5-Phospho-D-ribosyl)anthranilate <=> 1-(2-Carboxyphenylamino)-1-deoxy-D-ribulose 5-phosphate (R03509, EC 5.3.1.24). Catalysed by phosphoribosylanthranilate isomerase: HIMB5_00011710.
4) 1-(2-Carboxyphenylamino)-1-deoxy-D-ribulose 5-phosphate => Indoleglycerol phosphate. 1-(2-Carboxyphenylamino)-1-deoxy-D-ribulose 5-phosphate <=> Indoleglycerol phosphate + CO2 + H2O (R03508, EC 4.1.1.48). Catalysed by indole-3-glycerol phosphate synthase: HIMB5_00005790.
5) Indoleglycerol phosphate => L-Tryptophan. L-Serine + Indoleglycerol phosphate <=> L-Tryptophan + D-Glyceraldehyde 3-phosphate + H2O (R02722, EC 4.2.1.20). Catalysed by tryptophan synthase alpha chain: HIMB5_00011730; tryptophan synthase beta chain: HIMB5_00011720.

[Ornithine biosynthesis, glutamate => ornithine (module M00028, complete in this genome)]
1) L-Glutamate => N-Acetyl-L-glutamate. Acetyl-CoA + L-Glutamate <=> CoA + N-Acetyl-L-glutamate (R00259, EC 2.3.1.1). Catalysed by glutamate N-acetyltransferase / amino-acid N-acetyltransferase: HIMB5_00011480.
2) N-Acetyl-L-glutamate => N-Acetyl-L-glutamate 5-phosphate. ATP + N-Acetyl-L-glutamate <=> ADP + N-Acetyl-L-glutamate 5-phosphate (R02649, EC 2.7.2.8). Catalysed by acetylglutamate kinase: HIMB5_00012420.
3) N-Acetyl-L-glutamate 5-phosphate => N-Acetyl-L-glutamate 5-semialdehyde. N-Acetyl-L-glutamate 5-semialdehyde + Orthophosphate + NADP+ <=> N-Acetyl-L-glutamate 5-phosphate + NADPH + H+ (R03443, EC 1.2.1.38). Catalysed by N-acetyl-gamma-glutamyl-phosphate reductase: HIMB5_00006850.
4) N-Acetyl-L-glutamate 5-semialdehyde => N-Acetylornithine. N-Acetylornithine + 2-Oxoglutarate <=> N-Acetyl-L-glutamate 5-semialdehyde + L-Glutamate (R02283, EC 2.6.1.11). Catalysed by acetylornithine/N-succinyldiaminopimelate aminotransferase: HIMB5_00011590.
5) N-Acetylornithine => L-Ornithine. N-Acetylornithine + H2O <=> Acetate + L-Ornithine (R00669, EC 3.5.1.16). Catalysed by acetylornithine deacetylase: HIMB5_00009670. Alternatively: N-Acetylornithine + L-Glutamate <=> L-Ornithine + N-Acetyl-L-glutamate (R02282, EC 2.3.1.35). Catalysed by glutamate N-acetyltransferase / amino-acid N-acetyltransferase: HIMB5_00011480.

[Threonine biosynthesis, aspartate => homoserine => threonine (module M00018, complete in this genome)]
1) L-Aspartate => 4-Phospho-L-aspartate. Reaction R00480 (HIMB5_00011450), as in step 1 of module M00016.
2) 4-Phospho-L-aspartate => L-Aspartate 4-semialdehyde. Reaction R02291 (HIMB5_00000100), as in step 2 of module M00016.
3) L-Aspartate 4-semialdehyde => L-Homoserine. L-Homoserine + NAD+ <=> L-Aspartate 4-semialdehyde + NADH + H+ (R01773, EC 1.1.1.3). Catalysed by homoserine dehydrogenase: HIMB5_00006830. Alternatively: L-Homoserine + NADP+ <=> L-Aspartate 4-semialdehyde + NADPH + H+ (R01775, EC 1.1.1.3). Catalysed by homoserine dehydrogenase: HIMB5_00006830.
4) L-Homoserine => O-Phospho-L-homoserine. ATP + L-Homoserine <=> ADP + O-Phospho-L-homoserine (R01771, EC 2.7.1.39). Catalysed by homoserine kinase type II: HIMB5_00001260.
5) O-Phospho-L-homoserine => L-Threonine. O-Phospho-L-homoserine + H2O <=> L-Threonine + Orthophosphate (R01466, EC 4.2.3.1). Catalysed by threonine synthase: HIMB5_00001230.

[Pentose phosphate pathway, non-oxidative phase, fructose-6P => ribose-5P (module M00007, complete in this genome)]
1) D-Fructose 6-phosphate + D-Glyceraldehyde 3-phosphate <=> D-Erythrose 4-phosphate + D-Xylulose 5-phosphate (R01067, EC 2.2.1.1). Catalysed by transketolase: HIMB5_00010710.
2) D-Erythrose 4-phosphate + D-Fructose 6-phosphate <=> Sedoheptulose 7-phosphate + D-Glyceraldehyde 3-phosphate. Sedoheptulose 7-phosphate + D-Glyceraldehyde 3-phosphate <=> D-Erythrose 4-phosphate + D-Fructose 6-phosphate (R08575, EC 2.2.1.2). Catalysed by transaldolase: HIMB5_00010810.
3) Sedoheptulose 7-phosphate + D-Glyceraldehyde 3-phosphate <=> D-Ribose 5-phosphate + D-Xylulose 5-phosphate (R01641, EC 2.2.1.1). Catalysed by transketolase: HIMB5_00010710.
4) D-Xylulose 5-phosphate <=> D-Ribulose 5-phosphate. D-Ribulose 5-phosphate <=> D-Xylulose 5-phosphate (R01529, EC 5.1.3.1). Catalysed by ribulose-phosphate 3-epimerase: HIMB5_00013990.
5) D-Ribulose 5-phosphate <=> D-Ribose 5-phosphate. D-Ribose 5-phosphate <=> D-Ribulose 5-phosphate (R01056, EC 5.3.1.6). Catalysed by ribose 5-phosphate isomerase B: HIMB5_00007070.

[Citrate cycle, first carbon oxidation, oxaloacetate => 2-oxoglutarate (module M00010, complete in this genome)]
1) Oxaloacetate + Acetyl-CoA => Citrate. Citrate + CoA <=> Acetyl-CoA + H2O + Oxaloacetate (R00351, EC 2.3.3.5). Catalysed by 2-methylcitrate synthase: HIMB5_00008140.
2) Citrate => Isocitrate. Citrate <=> cis-Aconitate + H2O (R01325, EC 4.2.1.3). Catalysed by aconitate hydratase A / 2-methylisocitrate dehydratase: HIMB5_00009640. Then: Isocitrate <=> cis-Aconitate + H2O (R01900, EC 4.2.1.3). Catalysed by aconitate hydratase A / 2-methylisocitrate dehydratase: HIMB5_00009640. Alternatively: Citrate <=> Isocitrate (R01324, EC 4.2.1.3). Catalysed by aconitate hydratase A / 2-methylisocitrate dehydratase: HIMB5_00009640.
3) Isocitrate => 2-Oxoglutarate. Isocitrate + NADP+ <=> Oxalosuccinate + NADPH + H+ (R01899, EC 1.1.1.42). Catalysed by isocitrate dehydrogenase: HIMB5_00002350. Then: Oxalosuccinate <=> 2-Oxoglutarate + CO2 (R00268, EC 1.1.1.42). Catalysed by isocitrate dehydrogenase: HIMB5_00002350. Alternatively: Isocitrate + NADP+ <=> 2-Oxoglutarate + CO2 + NADPH + H+ (R00267, EC 1.1.1.42). Catalysed by isocitrate dehydrogenase: HIMB5_00002350.

[Proline biosynthesis, glutamate => proline (module M00015, complete in this genome)]
1) L-Glutamate => L-Glutamyl 5-phosphate. ATP + L-Glutamate <=> ADP + L-Glutamyl 5-phosphate (R00239, EC 2.7.2.11). Catalysed by glutamate 5-kinase: HIMB5_00000340.
2) L-Glutamyl 5-phosphate => L-Glutamate 5-semialdehyde. L-Glutamate 5-semialdehyde + Orthophosphate + NADP+ <=> L-Glutamyl 5-phosphate + NADPH + H+ (R03313, EC 1.2.1.41). Catalysed by glutamate-5-semialdehyde dehydrogenase: HIMB5_00000330.
3) L-Glutamate 5-semialdehyde => (S)-1-Pyrroline-5-carboxylate. L-Glutamate 5-semialdehyde <=> (S)-1-Pyrroline-5-carboxylate + H2O (R03314). Non-enzymatic.
4) (S)-1-Pyrroline-5-carboxylate => L-Proline. L-Proline + NADP+ <=> (S)-1-Pyrroline-5-carboxylate + NADPH + H+ (R01251, EC 1.5.1.2). Catalysed by pyrroline-5-carboxylate reductase: HIMB5_00009950.

[Arginine biosynthesis, ornithine => arginine (module M00844, complete in this genome)]
1) Carbamoyl phosphate + L-Ornithine => L-Citrulline. Carbamoyl phosphate + L-Ornithine <=> Orthophosphate + L-Citrulline (R01398, EC 2.1.3.3). Catalysed by ornithine carbamoyltransferase: HIMB5_00011580.
2) L-Citrulline + L-Aspartate => N-(L-Arginino)succinate. ATP + L-Citrulline + L-Aspartate <=> AMP + Diphosphate + N-(L-Arginino)succinate (R01954, EC 6.3.4.5). Catalysed by argininosuccinate synthase: HIMB5_00014280.
3) N-(L-Arginino)succinate => L-Arginine + Fumarate. N-(L-Arginino)succinate <=> Fumarate + L-Arginine (R01086, EC 4.3.2.1). Catalysed by argininosuccinate lyase: HIMB5_00013020.

[Cysteine biosynthesis, serine => cysteine (module M00021, complete in this genome)]
1) L-Serine => O-Acetyl-L-serine. L-Serine + Acetyl-CoA <=> O-Acetyl-L-serine + CoA (R00586, EC 2.3.1.30). Catalysed by serine O-acetyltransferase: HIMB5_00003820.
2) O-Acetyl-L-serine + Hydrogen sulfide => L-Cysteine. O-Acetyl-L-serine + Hydrogen sulfide <=> L-Cysteine + Acetate (R00897, EC 2.5.1.47). Catalysed by cysteine synthase: HIMB5_00003810.

[Histidine biosynthesis, PRPP => histidine (module M00026, partly present)]
1) 5-Phospho-alpha-D-ribose 1-diphosphate => 1-(5-Phospho-D-ribosyl)-ATP. 1-(5-Phospho-D-ribosyl)-ATP + Diphosphate <=> ATP + 5-Phospho-alpha-D-ribose 1-diphosphate (R01071, EC 2.4.2.17). Catalysed by ATP phosphoribosyltransferase: HIMB5_00012230; ATP phosphoribosyltransferase regulatory subunit: HIMB5_00012240.
2) 1-(5-Phospho-D-ribosyl)-ATP => Phosphoribosyl-AMP. 1-(5-Phospho-D-ribosyl)-ATP + H2O <=> Phosphoribosyl-AMP + Diphosphate (R04035, EC 3.6.1.31). Catalysed by phosphoribosyl-ATP pyrophosphohydrolase: HIMB5_00013880.
3) Phosphoribosyl-AMP => 5-(5-Phospho-D-ribosylaminoformimino)-1-(5-phosphoribosyl)-imidazole-4-carboxamide. Phosphoribosyl-AMP + H2O <=> 5-(5-Phospho-D-ribosylaminoformimino)-1-(5-phosphoribosyl)-imidazole-4-carboxamide (R04037, EC 3.5.4.19). Catalysed by phosphoribosyl-AMP cyclohydrolase: HIMB5_00008870.
4) 5-(5-Phospho-D-ribosylaminoformimino)-1-(5-phosphoribosyl)-imidazole-4-carboxamide <=> N-(5'-Phospho-D-1'-ribulosylformimino)-5-amino-1-(5''-phospho-D-ribosyl)-4-imidazolecarboxamide (R04640, EC 5.3.1.16). Catalysed by phosphoribosylformimino-5-aminoimidazole carboxamide ribotide isomerase: HIMB5_00013860.
5) N-(5'-Phospho-D-1'-ribulosylformimino)-5-amino-1-(5''-phospho-D-ribosyl)-4-imidazolecarboxamide => D-erythro-1-(Imidazol-4-yl)glycerol 3-phosphate. N-(5'-Phospho-D-1'-ribulosylformimino)-5-amino-1-(5''-phospho-D-ribosyl)-4-imidazolecarboxamide + L-Glutamine <=> D-erythro-1-(Imidazol-4-yl)glycerol 3-phosphate + 1-(5'-Phosphoribosyl)-5-amino-4-imidazolecarboxamide + L-Glutamate (R04558, EC 4.3.2.10). Catalysed by imidazole glycerol-phosphate synthase subunit HisF: HIMB5_00013870; imidazole glycerol-phosphate synthase subunit HisH: HIMB5_00013850.
6) D-erythro-1-(Imidazol-4-yl)glycerol 3-phosphate => 3-(Imidazol-4-yl)-2-oxopropyl phosphate. D-erythro-1-(Imidazol-4-yl)glycerol 3-phosphate <=> 3-(Imidazol-4-yl)-2-oxopropyl phosphate + H2O (R03457, EC 4.2.1.19). Catalysed by imidazoleglycerol-phosphate dehydratase: HIMB5_00013840.
7) 3-(Imidazol-4-yl)-2-oxopropyl phosphate => L-Histidinol phosphate. L-Histidinol phosphate + 2-Oxoglutarate <=> 3-(Imidazol-4-yl)-2-oxopropyl phosphate + L-Glutamate (R03243, EC 2.6.1.9). Catalysed by histidinol-phosphate aminotransferase: HIMB5_00000410.
8) L-Histidinol phosphate => L-Histidinol. Reaction R03013.
9) L-Histidinol => L-Histidinal. L-Histidinol + NAD+ <=> L-Histidinal + NADH + H+ (R03012, EC 1.1.1.23). Catalysed by histidinol dehydrogenase: HIMB5_00012300.
10) L-Histidinal => L-Histidine. L-Histidinal + H2O + NAD+ <=> L-Histidine + NADH + H+ (R01163, EC 1.1.1.23). Catalysed by histidinol dehydrogenase: HIMB5_00012300.

[Methionine biosynthesis, aspartate => homoserine => methionine (module M00017, partly present)]
1) L-Aspartate => 4-Phospho-L-aspartate. Reaction R00480 (HIMB5_00011450), as in step 1 of module M00016.
2) 4-Phospho-L-aspartate => L-Aspartate 4-semialdehyde. Reaction R02291 (HIMB5_00000100), as in step 2 of module M00016.
3) L-Aspartate 4-semialdehyde => L-Homoserine. Reaction R01773 (HIMB5_00006830), as in step 3 of module M00018. Alternatively: Reaction R01775 (HIMB5_00006830), as in step 3 of module M00018.
4) L-Homoserine => O-Succinyl-L-homoserine. Succinyl-CoA + L-Homoserine <=> CoA + O-Succinyl-L-homoserine (R01777, EC 2.3.1.46). Catalysed by homoserine O-acetyltransferase/O-succinyltransferase: HIMB5_00000400.
5) O-Succinyl-L-homoserine => L-Cystathionine. Reaction R03260.
6) From the product of step 3: L-Homoserine => O-Phospho-L-homoserine. Reaction R01771 (HIMB5_00001260), as in step 4 of module M00018.
7) O-Phospho-L-homoserine => L-Cystathionine. Reaction R13363.
8) L-Cystathionine => L-Homocysteine. L-Cystathionine + H2O <=> L-Homocysteine + Ammonia + Pyruvate (R01286, EC 4.4.1.13). Catalysed by cysteine-S-conjugate beta-lyase: HIMB5_00004890.
9) L-Homocysteine => L-Methionine. Reaction R00946 or R04405.

[Shikimate pathway, phosphoenolpyruvate + erythrose-4P => chorismate (module M00022, partly present)]
1) Phosphoenolpyruvate + D-Erythrose 4-phosphate => 2-Dehydro-3-deoxy-D-arabino-heptonate 7-phosphate. Phosphoenolpyruvate + D-Erythrose 4-phosphate + H2O <=> 2-Dehydro-3-deoxy-D-arabino-heptonate 7-phosphate + Orthophosphate (R01826, EC 2.5.1.54). Catalysed by 3-deoxy-7-phosphoheptulonate synthase: HIMB5_00008080; 3-deoxy-7-phosphoheptulonate synthase: HIMB5_00011150.
2) 2-Dehydro-3-deoxy-D-arabino-heptonate 7-phosphate => 3-Dehydroquinate. 2-Dehydro-3-deoxy-D-arabino-heptonate 7-phosphate <=> 3-Dehydroquinate + Orthophosphate (R03083, EC 4.2.3.4). Catalysed by 3-dehydroquinate synthase: HIMB5_00012540.
3) 3-Dehydroquinate => 3-Dehydroshikimate. 3-Dehydroquinate <=> 3-Dehydroshikimate + H2O (R03084, EC 4.2.1.10). Catalysed by 3-dehydroquinate dehydratase II: HIMB5_00003110.
4) 3-Dehydroshikimate => Shikimate. Reaction R02413.
5) Shikimate => Shikimate 3-phosphate. ATP + Shikimate <=> ADP + Shikimate 3-phosphate (R02412, EC 2.7.1.71). Catalysed by shikimate kinase: HIMB5_00012530.
6) Shikimate 3-phosphate => 5-O-(1-Carboxyvinyl)-3-phosphoshikimate. Phosphoenolpyruvate + Shikimate 3-phosphate <=> Orthophosphate + 5-O-(1-Carboxyvinyl)-3-phosphoshikimate (R03460, EC 2.5.1.19). Catalysed by 3-phosphoshikimate 1-carboxyvinyltransferase: HIMB5_00011660.
7) 5-O-(1-Carboxyvinyl)-3-phosphoshikimate => Chorismate. 5-O-(1-Carboxyvinyl)-3-phosphoshikimate <=> Chorismate + Orthophosphate (R01714, EC 4.2.3.5). Catalysed by chorismate synthase: HIMB5_00010420.

[Glycolysis, core module involving three-carbon compounds (module M00002, partly present)]
1) Glycerone phosphate <=> D-Glyceraldehyde 3-phosphate. D-Glyceraldehyde 3-phosphate <=> Glycerone phosphate (R01015, EC 5.3.1.1). Catalysed by triosephosphate isomerase (TIM): HIMB5_00005840.
2) D-Glyceraldehyde 3-phosphate <=> 3-Phospho-D-glyceroyl phosphate. D-Glyceraldehyde 3-phosphate + Orthophosphate + NAD+ <=> 3-Phospho-D-glyceroyl phosphate + NADH + H+ (R01061, EC 1.2.1.12). Catalysed by glyceraldehyde 3-phosphate dehydrogenase (phosphorylating): HIMB5_00010720.
3) 3-Phospho-D-glyceroyl phosphate <=> 3-Phospho-D-glycerate. ATP + 3-Phospho-D-glycerate <=> ADP + 3-Phospho-D-glyceroyl phosphate (R01512, EC 2.7.2.3). Catalysed by phosphoglycerate kinase: HIMB5_00010730.
4) 3-Phospho-D-glycerate <=> 2-Phospho-D-glycerate. 2-Phospho-D-glycerate <=> 3-Phospho-D-glycerate (R01518, EC 5.4.2.11). Catalysed by 2,3-bisphosphoglycerate-dependent phosphoglycerate mutase: HIMB5_00000630.
5) 2-Phospho-D-glycerate <=> Phosphoenolpyruvate. 2-Phospho-D-glycerate <=> Phosphoenolpyruvate + H2O (R00658, EC 4.2.1.11). Catalysed by enolase 1/2/3: HIMB5_00005880.
6) Phosphoenolpyruvate => Pyruvate. Reaction R00200.

[Phenylalanine biosynthesis, chorismate => phenylpyruvate => phenylalanine (module M00024, partly present)]
1) Chorismate <=> Prephenate (R01715, EC 5.4.99.5). Catalysed by chorismate mutase: HIMB5_00006900.
2) Prephenate => Phenylpyruvate. Prephenate <=> Phenylpyruvate + H2O + CO2 (R01373, EC 4.2.1.51, 4.2.1.91). Catalysed by cyclohexadienyl dehydratase: HIMB5_00007260; prephenate dehydratase: HIMB5_00011550.
3) Phenylpyruvate => L-Phenylalanine. L-Phenylalanine + 2-Oxoglutarate <=> Phenylpyruvate + L-Glutamate (R00694, EC 2.6.1.1, 2.6.1.9). Catalysed by aspartate aminotransferase: HIMB5_00001730, HIMB5_00014430; histidinol-phosphate aminotransferase: HIMB5_00000410.

[Isoleucine biosynthesis, pyruvate => 2-oxobutanoate (module M00535, partly present)]
1) Pyruvate => (R)-2-Methylmalate. Reaction R07399.
2) (R)-2-Methylmalate => 2-Methylmaleate. (R)-2-Methylmalate <=> 2-Methylmaleate + H2O (R03896, EC 4.2.1.35). Catalysed by 3-isopropylmalate/(R)-2-methylmalate dehydratase large subunit: HIMB5_00000030; 3-isopropylmalate/(R)-2-methylmalate dehydratase small subunit: HIMB5_00000040.
3) 2-Methylmaleate => D-erythro-3-Methylmalate. 2-Methylmaleate + H2O <=> D-erythro-3-Methylmalate (R03898, EC 4.2.1.35). Catalysed by 3-isopropylmalate/(R)-2-methylmalate dehydratase large subunit: HIMB5_00000030; 3-isopropylmalate/(R)-2-methylmalate dehydratase small subunit: HIMB5_00000040.
4) D-erythro-3-Methylmalate => 2-Oxobutanoate. 2-Oxobutanoate + CO2 + NADH + H+ <=> D-erythro-3-Methylmalate + NAD+ (R00994, EC 1.1.1.85). Catalysed by 3-isopropylmalate dehydrogenase: HIMB5_00000050.

[Further reactions]
* N-Acetyl-L-citrulline => L-Citrulline. N-Acetyl-L-citrulline + H2O <=> Acetate + L-Citrulline (R09107, EC 3.5.1.16). Catalysed by acetylornithine deacetylase: HIMB5_00009670.
* L-Methionine => S-Adenosyl-L-methionine. Orthophosphate + Diphosphate + S-Adenosyl-L-methionine <=> ATP + L-Methionine + H2O (R00177, EC 2.5.1.6). Catalysed by S-adenosylmethionine synthetase: HIMB5_00013310.
* S-Adenosyl-L-homocysteine => S-Ribosyl-L-homocysteine. S-Adenosyl-L-homocysteine + H2O <=> S-Ribosyl-L-homocysteine + Adenine (R00194, EC 3.2.2.9). Catalysed by adenosylhomocysteine nucleosidase: HIMB5_00004150.
* D-Fructose 1,6-bisphosphate <=> D-Glyceraldehyde 3-phosphate. D-Fructose 1,6-bisphosphate <=> Glycerone phosphate + D-Glyceraldehyde 3-phosphate (R01068, EC 4.1.2.13). Catalysed by fructose-bisphosphate aldolase, class I: HIMB5_00010740.
* Prephenate => 3-(4-Hydroxyphenyl)pyruvate. Prephenate + NAD+ <=> 3-(4-Hydroxyphenyl)pyruvate + CO2 + NADH + H+ (R01728, EC 1.3.1.12). Catalysed by cyclohexadieny/prephenate dehydrogenase: HIMB5_00000420.
* 3-(4-Hydroxyphenyl)pyruvate => L-Tyrosine. L-Tyrosine + 2-Oxoglutarate <=> 3-(4-Hydroxyphenyl)pyruvate + L-Glutamate (R00734, EC 2.6.1.1, 2.6.1.9). Catalysed by aspartate aminotransferase: HIMB5_00001730, HIMB5_00014430; histidinol-phosphate aminotransferase: HIMB5_00000410.
* L-Arogenate => L-Tyrosine. L-Arogenate + NAD+ <=> L-Tyrosine + CO2 + NADH + H+ (R00732, EC 1.3.1.43). Catalysed by cyclohexadieny/prephenate dehydrogenase: HIMB5_00000420.
* L-Arogenate => L-Phenylalanine. L-Arogenate <=> L-Phenylalanine + H2O + CO2 (R00691, EC 4.2.1.51, 4.2.1.91). Catalysed by cyclohexadienyl dehydratase: HIMB5_00007260; prephenate dehydratase: HIMB5_00011550.
* D-Ribose 5-phosphate => 5-Phospho-alpha-D-ribose 1-diphosphate. ATP + D-Ribose 5-phosphate <=> AMP + 5-Phospho-alpha-D-ribose 1-diphosphate (R01049, EC 2.7.6.1). Catalysed by ribose-phosphate pyrophosphokinase: HIMB5_00001580.
* 3-Methyl-2-oxobutanoic acid => alpha-Isopropylmalate. alpha-Isopropylmalate + CoA <=> Acetyl-CoA + 3-Methyl-2-oxobutanoic acid + H2O (R01213, EC 2.3.3.13). Catalysed by 2-isopropylmalate synthase: HIMB5_00008050, HIMB5_00010170.
* alpha-Isopropylmalate => (2R,3S)-3-Isopropylmalate. (2R,3S)-3-Isopropylmalate <=> alpha-Isopropylmalate (R10170, EC 4.2.1.33). Catalysed by 3-isopropylmalate/(R)-2-methylmalate dehydratase large subunit: HIMB5_00000030; 3-isopropylmalate/(R)-2-methylmalate dehydratase small subunit: HIMB5_00000040.
* (2R,3S)-3-Isopropylmalate => 4-Methyl-2-oxopentanoate. (2R,3S)-3-Isopropylmalate + NAD+ <=> 4-Methyl-2-oxopentanoate + CO2 + NADH + H+ (R10052, EC 1.1.1.85). Catalysed by 3-isopropylmalate dehydrogenase: HIMB5_00000050.
* L-Aspartate <=> Oxaloacetate. L-Aspartate + 2-Oxoglutarate <=> Oxaloacetate + L-Glutamate (R00355, EC 2.6.1.1). Catalysed by aspartate aminotransferase: HIMB5_00001730, HIMB5_00014430.
* L-Aspartate => L-Asparagine. ATP + L-Aspartate + L-Glutamine + H2O <=> AMP + Diphosphate + L-Asparagine + L-Glutamate (R00578, EC 6.3.5.4). Catalysed by asparagine synthase (glutamine-hydrolysing): HIMB5_00011180.
* L-Glutamate => L-Glutamine. ATP + L-Glutamate + Ammonia <=> ADP + Orthophosphate + L-Glutamine (R00253, EC 6.3.1.2). Catalysed by glutamine synthetase: HIMB5_00003300, HIMB5_00009450, HIMB5_00009560.
* L-Glutamine => L-Glutamate. 2 L-Glutamate + NADP+ <=> L-Glutamine + 2-Oxoglutarate + NADPH + H+ (R00114, EC 1.4.1.13). Catalysed by glutamate synthase (NADPH) large chain: HIMB5_00012800; glutamate synthase (NADPH) small chain: HIMB5_00012810.
* L-Threonine <=> Glycine. L-Threonine <=> Glycine + Acetaldehyde (R00751, EC 4.1.2.48). Catalysed by threonine aldolase: HIMB5_00002730.
* Glycine <=> L-Serine. 5,10-Methylenetetrahydrofolate + Glycine + H2O <=> Tetrahydrofolate + L-Serine (R00945, EC 2.1.2.1). Catalysed by glycine hydroxymethyltransferase: HIMB5_00007060.
* (S)-1-Pyrroline-5-carboxylate => L-Proline. L-Proline + NAD+ <=> (S)-1-Pyrroline-5-carboxylate + NADH + H+ (R01248, EC 1.5.1.2). Catalysed by pyrroline-5-carboxylate reductase: HIMB5_00009950.
* O-Phospho-L-serine => L-Cysteine. O-Phospho-L-serine + Hydrogen sulfide <=> L-Cysteine + Orthophosphate (R07274, EC 2.5.1.47). Catalysed by cysteine synthase: HIMB5_00003810.
* L-Histidinol => L-Histidine. L-Histidinol + 2 NAD+ + H2O <=> L-Histidine + 2 NADH + 2 H+ (R01158, EC 1.1.1.23). Catalysed by histidinol dehydrogenase: HIMB5_00012300.
* L-Leucine <=> 4-Methyl-2-oxopentanoate. L-Leucine + 2-Oxoglutarate <=> 4-Methyl-2-oxopentanoate + L-Glutamate (R01090, EC 2.6.1.42). Catalysed by branched-chain amino acid aminotransferase: HIMB5_00001670.

[Modules complete in this genome]
* Valine/isoleucine biosynthesis, pyruvate => valine / 2-oxobutanoate => isoleucine (M00019)
* Cysteine biosynthesis, serine => cysteine (M00021)
* Tryptophan biosynthesis, chorismate => tryptophan (M00023)
* Ornithine biosynthesis, glutamate => ornithine (M00028)
* Citrate cycle, first carbon oxidation, oxaloacetate => 2-oxoglutarate (M00010)
* PRPP biosynthesis, ribose-5P => PRPP (M00005)
* Pentose phosphate pathway, non-oxidative phase, fructose-6P => ribose-5P (M00007)
* Proline biosynthesis, glutamate => proline (M00015)
* Lysine biosynthesis, succinyl-DAP pathway, aspartate => lysine (M00016)
* Threonine biosynthesis, aspartate => homoserine => threonine (M00018)
* Leucine biosynthesis, 2-oxoisovalerate => 2-oxoisocaproate (M00432)
* Arginine biosynthesis, ornithine => arginine (M00844)
